Glycerolipid metabolism in an organism or community that the file does not name
Subsystem of SRR9274844.asm1 (Gibbons-Lab/2021_microbiome_course_data), a genome-scale metabolic model of an organism or community that the file does not name. It holds 3 reactions and 11 genes.
The model file names no subsystems; reactions are grouped by the subsystem or pathway that their identifiers have in BiGG, VMH, KEGG or MetaCyc, so a group may be only a fragment of its pathway.

1. Alcohol dehydrogenase  glycerol  NADP, EC 1.1.1.2, 1.1.1.21, 1.1.1.372, 1.1.1.72
   D-Glyceraldehyde + H+ + Nicotinamide adenine dinucleotide phosphate - reduced ⇌ Glycerol + Nicotinamide adenine dinucleotide phosphate  (cytosol)
   Genes: k141_1017_139 or k141_1116_13 or k141_1634_79 or k141_1770_28 or k141_401_8 or k141_482_2
   Rhea 23592, 23593; KEGG R01041; MetaNetX MNXR95711

2. Dihydroxyacetone kinase, EC 2.7.1.29
   ATP + Dihydroxyacetone → ADP + Dihydroxyacetone phosphate + H+  (cytosol)
   Genes: k141_555_37 or k141_642_6
   Rhea 15773, 15774; KEGG R01011; MetaNetX MNXR97361

3. D-Glyceraldehyde dehydrogenase, EC 1.2.1.3
   D-Glyceraldehyde + H2O + Nicotinamide adenine dinucleotide → (R)-Glycerate + 2 H+ + Nicotinamide adenine dinucleotide - reduced  (cytosol)
   Genes: k141_314_48 or k141_401_6 or k141_966_114
   Rhea 30783, 30784; KEGG R01752; MetaNetX MNXR100310